Metabolic pathways - Listeria innocua (serotype 6a) (part 6 of 6)
KEGG pathway lin01100
Organism: Listeria innocua (serotype 6a) (Prokaryotes > Bacteria > Bacilli > Listeria)
Genes are placed on KEGG's reference pathway by orthology. The organism may not use every step.

Further reactions:
  D-Tagatose 1,6-bisphosphate <=> D-Glyceraldehyde 3-phosphate. D-Tagatose 1,6-bisphosphate <=> Glycerone phosphate + D-Glyceraldehyde 3-phosphate (R01069, EC 4.1.2.40). Catalysed by tagatose 1,6-diphosphate aldolase: lin0543.
  D-Tagatose 6-phosphate <=> D-Tagatose 1,6-bisphosphate. CTP + D-Tagatose 6-phosphate <=> CDP + D-Tagatose 1,6-bisphosphate (R03237, EC 2.7.1.11). Catalysed by 6-phosphofructokinase 1: lin1606.
  D-Tagatose 6-phosphate <=> D-Tagatose 1,6-bisphosphate. UTP + D-Tagatose 6-phosphate <=> UDP + D-Tagatose 1,6-bisphosphate (R03238, EC 2.7.1.11). Catalysed by 6-phosphofructokinase 1: lin1606.
  D-Tagatose 6-phosphate <=> D-Tagatose 1,6-bisphosphate. ITP + D-Tagatose 6-phosphate <=> IDP + D-Tagatose 1,6-bisphosphate (R03239, EC 2.7.1.11). Catalysed by 6-phosphofructokinase 1: lin1606.
  myo-Inositol 4-phosphate <=> myo-Inositol. myo-Inositol 4-phosphate + H2O <=> myo-Inositol + Orthophosphate (R01186, EC 3.1.3.25). Catalysed by myo-inositol-1(or 4)-monophosphatase: lin1054.
  Glycerone <=> Glycerone phosphate. Phosphoenolpyruvate + Glycerone <=> Pyruvate + Glycerone phosphate (R01012, EC 2.7.1.121). Catalysed by phosphoenolpyruvate---glycerone phosphotransferase subunit DhaK: lin0366, lin2843; phosphoenolpyruvate---glycerone phosphotransferase subunit DhaL: lin0365, lin2844; phosphoenolpyruvate---glycerone phosphotransferase subunit DhaM: lin0369, lin2845.
  Glycerone <=> Glycerol. Glycerol + NAD+ <=> Glycerone + NADH + H+ (R01034, EC 1.1.1.6). Catalysed by glycerol dehydrogenase: lin0362.
  Putrescine <=> N-Acetylputrescine. Acetyl-CoA + Putrescine <=> CoA + N-Acetylputrescine (R01154, EC 2.3.1.57). Catalysed by diamine N-acetyltransferase: lin0009, lin2499.
  3,4-Dihydroxymandelaldehyde <=> 3,4-Dihydroxyphenylethyleneglycol. 3,4-Dihydroxyphenylethyleneglycol + NAD+ <=> 3,4-Dihydroxymandelaldehyde + NADH + H+ (R04880, EC 1.1.1.1). Catalysed by acetaldehyde dehydrogenase / alcohol dehydrogenase: lin1675.
  Creatinine <=> Creatine. Creatinine + H2O <=> Creatine (R01884, EC 3.5.2.10). Catalysed by creatinine amidohydrolase: lin2796.
  3'-Phosphoadenylyl sulfate <=> Adenylyl sulfate. 3'-Phosphoadenylyl sulfate + H2O <=> Adenylyl sulfate + Orthophosphate (R00508, EC 3.1.3.7). Catalysed by bifunctional oligoribonuclease and PAP phosphatase NrnA: lin1610.
  Galactitol <=> Galactitol 1-phosphate. Galactitol + Protein N(pi)-phospho-L-histidine <=> Galactitol 1-phosphate + Protein histidine (R05570, EC 2.7.1.200). Catalysed by galactitol PTS system EIIA component: lin0503, lin2202, lin2816; galactitol PTS system EIIB component: lin0507, lin2201, lin2815; galactitol PTS system EIIC component: lin0508, lin2200, lin2814.
  sn-Glycerol 3-phosphate <=> Glycerone phosphate. sn-Glycerol 3-phosphate + NAD+ <=> Glycerone phosphate + NADH + H+ (R00842, EC 1.1.1.94). Catalysed by glycerol-3-phosphate dehydrogenase (NAD(P)+): gpsA.
  sn-Glycerol 3-phosphate <=> Glycerone phosphate. sn-Glycerol 3-phosphate + NADP+ <=> Glycerone phosphate + NADPH + H+ (R00844, EC 1.1.1.94). Catalysed by glycerol-3-phosphate dehydrogenase (NAD(P)+): gpsA.
  sn-Glycerol 3-phosphate <=> Glycerol. ATP + Glycerol <=> ADP + sn-Glycerol 3-phosphate (R00847, EC 2.7.1.30). Catalysed by glycerol kinase: lin1573.
  sn-Glycerol 3-phosphate <=> Glycerone phosphate. sn-Glycerol 3-phosphate + FAD <=> Glycerone phosphate + FADH2 (R00848, EC 1.1.5.3). Catalysed by glycerol-3-phosphate dehydrogenase: glpD.
  sn-Glycerol 3-phosphate <=> 1-Acyl-sn-glycerol 3-phosphate. Acyl phosphate + sn-Glycerol 3-phosphate <=> 1-Acyl-sn-glycerol 3-phosphate + Orthophosphate (R12241, EC 2.3.1.275). Catalysed by acyl phosphate:glycerol-3-phosphate acyltransferase: lin1323.
  1,2-Diacyl-sn-glycerol <=> Phosphatidate. ATP + 1,2-Diacyl-sn-glycerol <=> ADP + Phosphatidate (R02240, EC 2.7.1.107). Catalysed by diacylglycerol kinase (ATP): lin1865.
  Diglucosyldiacylglycerol <=> Glycerophosphoglycoglycerolipid. Phosphatidylglycerol + Diglucosyldiacylglycerol <=> 1,2-Diacyl-sn-glycerol + Glycerophosphoglycoglycerolipid (R05081, EC 2.7.8.20). Catalysed by lipoteichoic acid synthase: lin0927.
  1,2-Diacyl-sn-glycerol <=> 1,2-Diacyl-3-alpha-D-glucosyl-sn-glycerol. UDP-glucose + 1,2-Diacyl-sn-glycerol <=> UDP + 1,2-Diacyl-3-alpha-D-glucosyl-sn-glycerol (R10850, EC 2.4.1.337). Catalysed by 1,2-diacylglycerol 3-alpha-glucosyltransferase: lin2700.
  alpha-Kojibiosyldiacylglycerol <=> Glycerophosphoglycoglycerolipid. Phosphatidylglycerol + alpha-Kojibiosyldiacylglycerol <=> 1,2-Diacyl-sn-glycerol + Glycerophosphoglycoglycerolipid (R10849, EC 2.7.8.20). Catalysed by lipoteichoic acid synthase: lin0927.
  N-Acetyl-D-glucosamine 6-phosphate <=> D-Glucosamine 6-phosphate. N-Acetyl-D-glucosamine 6-phosphate + H2O <=> D-Glucosamine 6-phosphate + Acetate (R02059, EC 3.5.1.25). Catalysed by N-acetylglucosamine-6-phosphate deacetylase: lin0955, lin2213.
  N-Acetyl-D-glucosamine 6-phosphate <=> N-Acetyl-D-mannosamine 6-phosphate (R02087, EC 5.1.3.9). Catalysed by N-acylglucosamine-6-phosphate 2-epimerase: lin2933.
  Ethanolamine <=> Acetaldehyde. Ethanolamine <=> Acetaldehyde + Ammonia (R00749, EC 4.3.1.7). Catalysed by ethanolamine ammonia-lyase large subunit: eutB; ethanolamine ammonia-lyase small subunit: eutC; ethanolamine utilization protein EutA: eutA.
  CDP-diacylglycerol <=> Phosphatidylglycerophosphate. CDP-diacylglycerol + sn-Glycerol 3-phosphate <=> CMP + Phosphatidylglycerophosphate (R01801, EC 2.7.8.5). Catalysed by CDP-diacylglycerol---glycerol-3-phosphate 3-phosphatidyltransferase: lin1433.
  Phosphatidylglycerophosphate <=> Phosphatidylglycerol. Phosphatidylglycerophosphate + H2O <=> Phosphatidylglycerol + Orthophosphate (R02029, EC 3.1.3.27). Catalysed by phosphatidylglycerophosphatase: lin1527.
  Cardiolipin <=> Phosphatidylglycerol. 2 Phosphatidylglycerol <=> Cardiolipin + Glycerol (R07390, EC 2.7.8.-). Catalysed by cardiolipin synthase A/B: lin0008, lin2646.
  D-Glucose 6-phosphate <=> D-Glucose. ATP + D-Glucose <=> ADP + D-Glucose 6-phosphate (R00299, EC 2.7.1.2). Catalysed by glucokinase: lin1376.
  D-Glucose 6-phosphate <=> D-Fructose 6-phosphate (R00771, EC 5.3.1.9). Catalysed by glucose-6-phosphate isomerase: pgi.
  D-Ornithine <=> 5-Amino-2-oxopentanoic acid. D-Ornithine + 2-Oxo acid <=> 5-Amino-2-oxopentanoic acid + D-Amino acid (R02459, EC 2.6.1.21). Catalysed by D-alanine transaminase: daaA.
  Glutathione disulfide <=> Glutathione. 2 Glutathione + NADP+ <=> Glutathione disulfide + NADPH + H+ (R00115, EC 1.8.1.7). Catalysed by glutathione reductase (NADPH): lin0906, lin1472.
  Glutathione disulfide <=> Glutathione. Hydrogen peroxide + 2 Glutathione <=> Glutathione disulfide + 2 H2O (R00274, EC 1.11.1.9). Catalysed by glutathione peroxidase: lin0982.
  L-Fuculose 1-phosphate <=> Glycerone phosphate. L-Fuculose 1-phosphate <=> Glycerone phosphate + (S)-Lactaldehyde (R02262, EC 4.1.2.17). Catalysed by L-fuculose-phosphate aldolase: lin2198.
  L-Asparagine <=> L-Aspartate. L-Asparagine + H2O <=> L-Aspartate + Ammonia (R00485, EC 3.5.1.1). Catalysed by L-asparaginase: lin2054.
  L-Asparagine <=> L-Aspartate. ATP + L-Aspartate + L-Glutamine + H2O <=> AMP + Diphosphate + L-Asparagine + L-Glutamate (R00578, EC 6.3.5.4). Catalysed by asparagine synthase (glutamine-hydrolysing): ansB.1.
  ITP <=> IMP. ITP + H2O <=> IMP + Diphosphate (R00720, EC 3.6.1.66). Catalysed by XTP/dITP diphosphohydrolase: lin1202.
  ITP <=> IDP. ATP + IDP <=> ADP + ITP (R00722, EC 2.7.4.6). Catalysed by nucleoside-diphosphate kinase: ndk.
  Ethanol <=> Acetaldehyde. Ethanol + NAD+ <=> Acetaldehyde + NADH + H+ (R00754, EC 1.1.1.1). Catalysed by acetaldehyde dehydrogenase / alcohol dehydrogenase: lin1675.
  Maltose 6'-phosphate <=> D-Glucose 6-phosphate. H2O + Maltose 6'-phosphate <=> D-Glucose + D-Glucose 6-phosphate (R00838, EC 3.2.1.122). Catalysed by maltose-6'-phosphate glucosidase: lin2454.
  D-Sorbitol <=> D-Fructose. D-Sorbitol + NAD+ <=> D-Fructose + NADH + H+ (R00875, EC 1.1.1.14). Catalysed by L-iditol 2-dehydrogenase: lin0506, lin2812, lin2813.
  ADP-ribose <=> D-Ribose 5-phosphate. ADP-ribose + H2O <=> AMP + D-Ribose 5-phosphate (R01054, EC 3.6.1.13, 3.6.1.-). Catalysed by ADP-ribose diphosphatase: lin2079.
  Butanal <=> Butanoyl-CoA. Butanal + CoA + NAD+ <=> Butanoyl-CoA + NADH + H+ (R01172, EC 1.2.1.10). Catalysed by acetaldehyde dehydrogenase (acetylating): lin1143; acetaldehyde dehydrogenase / alcohol dehydrogenase: lin1675.
  Butanoylphosphate <=> Butanoyl-CoA. Butanoyl-CoA + Orthophosphate <=> CoA + Butanoylphosphate (R01174, EC 2.3.1.19). Catalysed by phosphate butyryltransferase: lin1406.
  O-Acetyl-L-homoserine <=> L-Homocysteine. O-Acetyl-L-homoserine + Hydrogen sulfide <=> L-Homocysteine + Acetate (R01287, EC 2.5.1.49). Catalysed by O-acetylhomoserine (thiol)-lyase: lin0604.
  2-Oxosuccinamate <=> Oxaloacetate. 2-Oxosuccinamate + H2O <=> Oxaloacetate + Ammonia (R00348, EC 3.5.1.3). Catalysed by omega-amidase: lin0310.
  Acyl-[acyl-carrier protein] <=> trans-2,3-Dehydroacyl-[acyl-carrier protein]. Acyl-[acyl-carrier protein] + NADP+ <=> trans-2,3-Dehydroacyl-[acyl-carrier protein] + NADPH + H+ (R01404, EC 1.3.1.10, 1.3.1.104). Catalysed by enoyl-[acyl-carrier protein] reductase I: lin0969; enoyl-[acyl-carrier protein] reductase III: lin1796.
  Cob(I)alamin <=> Cobamide coenzyme. ATP + Cob(I)alamin <=> Triphosphate + Cobamide coenzyme (R01492, EC 2.5.1.154, 2.5.1.17). Catalysed by cob(I)alamin adenosyltransferase: lin1172; ethanolamine utilization cobalamin adenosyltransferase: lin1145.
  Deoxycytidine <=> dCMP. dCMP + H2O <=> Deoxycytidine + Orthophosphate (R01664, EC 3.1.3.5). Catalysed by 5'-nucleotidase: lin0177.
  Butanoylphosphate <=> Butanoic acid. ATP + Butanoic acid <=> ADP + Butanoylphosphate (R01688, EC 2.7.2.7). Catalysed by butyrate kinase: lin1407.
  (R)-S-Lactoylglutathione <=> (R)-Lactate. (R)-S-Lactoylglutathione + H2O <=> Glutathione + (R)-Lactate (R01736, EC 3.1.2.6). Catalysed by hydroxyacylglutathione hydrolase: lin2270.
  O-Acetyl-L-homoserine <=> L-Homoserine. Acetyl-CoA + L-Homoserine <=> CoA + O-Acetyl-L-homoserine (R01776, EC 2.3.1.31). Catalysed by homoserine O-acetyltransferase/O-succinyltransferase: lin0603.
  O-Acetyl-L-homoserine <=> L-Homocysteine. O-Acetyl-L-homoserine + Thiosulfate + Thioredoxin + H+ <=> L-Homocysteine + Sulfite + Thioredoxin disulfide + Acetate (R02026). Catalysed by cystathionine gamma-synthase: lin1788; O-acetylhomoserine (thiol)-lyase: lin0604.
  (S)-Lactaldehyde <=> Methylglyoxal. (S)-Lactaldehyde + NADP+ <=> Methylglyoxal + NADPH + H+ (R02260, EC 1.1.1.283). Catalysed by methylglyoxal/glyoxal reductase: lin0819.
  Nicotinamide-beta-riboside <=> Nicotinamide. Nicotinamide-beta-riboside + Orthophosphate <=> Nicotinamide + alpha-D-Ribose 1-phosphate (R02294, EC 2.4.2.1). Catalysed by purine-nucleoside phosphorylase: pnp; purine-nucleoside phosphorylase: deoD.
  Nicotinamide-beta-riboside <=> Nicotinamide D-ribonucleotide. Nicotinamide D-ribonucleotide + H2O <=> Nicotinamide-beta-riboside + Orthophosphate (R02323, EC 3.1.3.5). Catalysed by 5'-nucleotidase: lin0177.
  Nicotinamide D-ribonucleotide <=> NAD+. ATP + Nicotinamide D-ribonucleotide <=> Diphosphate + NAD+ (R00137, EC 2.7.7.18). Catalysed by nicotinate-nucleotide adenylyltransferase: lin1523.
  Propane-1,2-diol <=> Propanal. Propane-1,2-diol <=> Propanal + H2O (R02376, EC 4.2.1.28). Catalysed by propanediol dehydratase large subunit: lin1117; propanediol dehydratase medium subunit: lin1118; propanediol dehydratase small subunit: lin1119.
  Propane-1-ol <=> Propanal. Propane-1-ol + NAD+ <=> Propanal + NADH + H+ (R02377, EC 1.1.1.202). Catalysed by 1-propanol dehydrogenase: lin1130.
  L-Rhamnose <=> L-Rhamnulose (R02437, EC 5.3.1.14). Catalysed by L-rhamnose isomerase: lin2980.
  L-Rhamnulose <=> L-Rhamnulose 1-phosphate. ATP + L-Rhamnulose <=> ADP + L-Rhamnulose 1-phosphate (R03014, EC 2.7.1.5). Catalysed by rhamnulokinase: lin2981.
  L-Rhamnulose 1-phosphate <=> Glycerone phosphate. L-Rhamnulose 1-phosphate <=> Glycerone phosphate + (S)-Lactaldehyde (R02263, EC 4.1.2.19). Catalysed by rhamnulose-1-phosphate aldolase: lin2979.
  Deoxycytidine <=> Deoxyuridine. Deoxycytidine + H2O <=> Deoxyuridine + Ammonia (R02485, EC 3.5.4.5). Catalysed by cytidine deaminase: lin1500.
  Deoxyuridine <=> dUMP. ATP + Deoxyuridine <=> ADP + dUMP (R02099, EC 2.7.1.21). Catalysed by thymidine kinase: lin2688.
  Deoxyuridine <=> dUMP. dUMP + H2O <=> Deoxyuridine + Orthophosphate (R02102, EC 3.1.3.5). Catalysed by 5'-nucleotidase: lin0177.
  Deoxyuridine <=> Uracil. Deoxyuridine + Orthophosphate <=> Uracil + 2-Deoxy-D-ribose 1-phosphate (R02484, EC 2.4.2.2, 2.4.2.1). Catalysed by pyrimidine-nucleoside phosphorylase: pdp; purine-nucleoside phosphorylase: pnp; purine-nucleoside phosphorylase: deoD.
  (R)-S-Lactoylglutathione <=> Methylglyoxal. (R)-S-Lactoylglutathione <=> Glutathione + Methylglyoxal (R02530, EC 4.4.1.5). Catalysed by lactoylglutathione lyase: lin0429, lin1982, lin2271.
  Mannitol <=> D-Mannitol 1-phosphate. Protein N(pi)-phospho-L-histidine + Mannitol <=> Protein histidine + D-Mannitol 1-phosphate (R02704, EC 2.7.1.197). Catalysed by mannitol PTS system EIIA component: lin2929; mannitol PTS system EIICBA or EIICB component: lin2931.
  beta-D-Fructose 6-phosphate <=> alpha-D-Glucose 6-phosphate. alpha-D-Glucose 6-phosphate <=> beta-D-Fructose 6-phosphate (R02740, EC 5.3.1.9). Catalysed by glucose-6-phosphate isomerase: pgi.
  2-Deoxy-D-ribose 1-phosphate <=> 2-Deoxy-D-ribose 5-phosphate (R02749, EC 5.4.2.7). Catalysed by phosphopentomutase: drm.
  2-Deoxy-D-ribose 5-phosphate <=> D-Glyceraldehyde 3-phosphate. 2-Deoxy-D-ribose 5-phosphate <=> D-Glyceraldehyde 3-phosphate + Acetaldehyde (R01066, EC 4.1.2.4). Catalysed by deoxyribose-phosphate aldolase: dra.
  3-Oxoacyl-[acyl-carrier protein] <=> (3R)-3-Hydroxyacyl-[acyl-carrier protein]. (3R)-3-Hydroxyacyl-[acyl-carrier protein] + NADP+ <=> 3-Oxoacyl-[acyl-carrier protein] + NADPH + H+ (R02767, EC 1.1.1.100). Catalysed by 3-oxoacyl-[acyl-carrier protein] reductase: fabG, lin1431, lin2948.
  (3R)-3-Hydroxyacyl-[acyl-carrier protein] <=> trans-2,3-Dehydroacyl-[acyl-carrier protein]. (3R)-3-Hydroxyacyl-[acyl-carrier protein] <=> trans-2,3-Dehydroacyl-[acyl-carrier protein] + H2O (R10208, EC 4.2.1.59). Catalysed by 3-hydroxyacyl-[acyl-carrier-protein] dehydratase: lin2668.
  UDP-N-acetylmuramoyl-L-alanine <=> UDP-N-acetylmuramoyl-L-alanyl-D-glutamate. ATP + UDP-N-acetylmuramoyl-L-alanine + D-Glutamate <=> ADP + Orthophosphate + UDP-N-acetylmuramoyl-L-alanyl-D-glutamate (R02783, EC 6.3.2.9). Catalysed by UDP-N-acetylmuramoylalanine--D-glutamate ligase: murD.
  UDP-N-acetylmuramoyl-L-alanyl-gamma-D-glutamyl-L-lysine <=> UDPMurNAc(oyl-L-Ala-D-gamma-Glu-L-Lys-D-Ala-D-Ala). ATP + UDP-N-acetylmuramoyl-L-alanyl-gamma-D-glutamyl-L-lysine + D-Alanyl-D-alanine <=> ADP + Orthophosphate + UDPMurNAc(oyl-L-Ala-D-gamma-Glu-L-Lys-D-Ala-D-Ala) (R04573, EC 6.3.2.10). Catalysed by UDP-N-acetylmuramoyl-tripeptide--D-alanyl-D-alanine ligase: murF.
  UDPMurNAc(oyl-L-Ala-D-gamma-Glu-L-Lys-D-Ala-D-Ala) <=> MurAc(oyl-L-Ala-D-gamma-Glu-L-Lys-D-Ala-D-Ala)-diphospho-undecaprenol. UDPMurNAc(oyl-L-Ala-D-gamma-Glu-L-Lys-D-Ala-D-Ala) + di-trans,poly-cis-Undecaprenyl phosphate <=> UMP + MurAc(oyl-L-Ala-D-gamma-Glu-L-Lys-D-Ala-D-Ala)-diphospho-undecaprenol (R05629, EC 2.7.8.13). Catalysed by phospho-N-acetylmuramoyl-pentapeptide-transferase: mraY.
  MurAc(oyl-L-Ala-D-gamma-Glu-L-Lys-D-Ala-D-Ala)-diphospho-undecaprenol <=> Undecaprenyl-diphospho-N-acetylmuramoyl-(N-acetylglucosamine)-L-alanyl-gamma-D-glutamyl-L-lysyl-D-alanyl-D-alanine. MurAc(oyl-L-Ala-D-gamma-Glu-L-Lys-D-Ala-D-Ala)-diphospho-undecaprenol + UDP-N-acetyl-alpha-D-glucosamine <=> Undecaprenyl-diphospho-N-acetylmuramoyl-(N-acetylglucosamine)-L-alanyl-gamma-D-glutamyl-L-lysyl-D-alanyl-D-alanine + UDP (R05662, EC 2.4.1.227). Catalysed by UDP-N-acetylglucosamine--N-acetylmuramyl-(pentapeptide) pyrophosphoryl-undecaprenol N-acetylglucosamine transferase: murG.
  XTP <=> Xanthosine 5'-phosphate. XTP + H2O <=> Xanthosine 5'-phosphate + Diphosphate (R02720, EC 3.6.1.66). Catalysed by XTP/dITP diphosphohydrolase: lin1202.
  Pantetheine <=> Pantetheine 4'-phosphate. ATP + Pantetheine <=> ADP + Pantetheine 4'-phosphate (R02971, EC 2.7.1.33). Catalysed by type I pantothenate kinase: lin0923; type III pantothenate kinase: lin0253.
  3-Mercaptolactate <=> Mercaptopyruvate. 3-Mercaptolactate + NAD+ <=> Mercaptopyruvate + NADH + H+ (R03104, EC 1.1.1.27). Catalysed by L-lactate dehydrogenase: ldh, lin1569, lin1775.
  UDP-N-acetylmuramoyl-L-alanine <=> UDP-N-acetylmuramate. ATP + UDP-N-acetylmuramate + L-Alanine <=> ADP + Orthophosphate + UDP-N-acetylmuramoyl-L-alanine (R03193, EC 6.3.2.8). Catalysed by UDP-N-acetylmuramate--alanine ligase: murC.
  O-Acetyl-L-homoserine <=> L-Cystathionine. O-Acetyl-L-homoserine + L-Cysteine <=> L-Cystathionine + Acetate (R03217, EC 2.5.1.48). Catalysed by cystathionine gamma-synthase: lin1788.
  2',3'-Cyclic AMP <=> 3'-AMP. 2',3'-Cyclic AMP + H2O <=> 3'-AMP (R03537, EC 3.1.4.16). Catalysed by 2',3'-cyclic-nucleotide 2'-phosphodiesterase: lin1438.
  2',3'-Cyclic UMP <=> 3'-UMP. 2',3'-Cyclic UMP + H2O <=> 3'-UMP (R03538, EC 3.1.4.16). Catalysed by 2',3'-cyclic-nucleotide 2'-phosphodiesterase: lin1438.
  Carbamate <=> Carbamoyl phosphate. ATP + Carbamate <=> ADP + Carbamoyl phosphate (R01395, EC 6.3.5.5). Catalysed by carbamoyl-phosphate synthase large subunit: pyrAB; carbamoyl-phosphate synthase small subunit: pyrAa.
  D-Allose 6-phosphate <=> D-Allulose 6-phosphate (R09030, EC 5.3.1.6). Catalysed by ribose 5-phosphate isomerase B: lin0363, lin0498, lin2811, lin2821.
  L-Selenocysteine <=> L-Alanine + Hydrogen selenide. L-Selenocysteine + Reduced acceptor <=> Hydrogen selenide + L-Alanine + Acceptor (R03599, EC 4.4.1.16). Catalysed by cysteine desulfurase / selenocysteine lyase: lin2508.
  Phylloquinone <=> Phylloquinol. Phylloquinone + NADH + H+ <=> Phylloquinol + NAD+ (R03816, EC 1.6.5.2). Catalysed by NAD(P)H dehydrogenase (quinone): lin1903; NAD(P)H dehydrogenase (quinone): lin0459.
  Glutaminyl-tRNA <=> L-Glutamyl-tRNA(Gln). Glutaminyl-tRNA + L-Glutamate + Orthophosphate + ADP <=> L-Glutamyl-tRNA(Gln) + L-Glutamine + ATP + H2O (R03905, EC 6.3.5.7). Catalysed by aspartyl-tRNA(Asn)/glutamyl-tRNA(Gln) amidotransferase subunit A: gatA; aspartyl-tRNA(Asn)/glutamyl-tRNA(Gln) amidotransferase subunit B: gatB; aspartyl-tRNA(Asn)/glutamyl-tRNA(Gln) amidotransferase subunit C: gatC.
  L-Glutamyl-tRNA(Gln) <=> L-Glutamate. ATP + L-Glutamate + tRNA(Gln) <=> AMP + Diphosphate + L-Glutamyl-tRNA(Gln) (R03651, EC 6.1.1.24). Catalysed by nondiscriminating glutamyl-tRNA synthetase: gltX.
  2',3'-Cyclic CMP <=> 3'-CMP. 2',3'-Cyclic CMP + H2O <=> 3'-CMP (R03929, EC 3.1.4.16). Catalysed by 2',3'-cyclic-nucleotide 2'-phosphodiesterase: lin1438.
  L-Selenocysteine <=> L-Selenocystathionine. O-Phosphorylhomoserine + L-Selenocysteine <=> L-Selenocystathionine + Orthophosphate (R04944, EC 2.5.1.48). Catalysed by cystathionine gamma-synthase: lin1788.
  L-Selenocystathionine <=> Selenohomocysteine. L-Selenocystathionine + H2O <=> Selenohomocysteine + Ammonia + Pyruvate (R04941, EC 4.4.1.13). Catalysed by cysteine-S-conjugate beta-lyase: lin1787; cysteine-S-conjugate beta-lyase: lin2469.
  Selenohomocysteine <=> L-Selenomethionine. Selenohomocysteine + 5-Methyltetrahydropteroyltri-L-glutamate <=> L-Selenomethionine + Tetrahydropteroyltri-L-glutamate (R09365, EC 2.1.1.13, 2.1.1.14). Catalysed by 5-methyltetrahydropteroyltriglutamate--homocysteine methyltransferase: lin1789; methionine synthase / methylenetetrahydrofolate reductase (NADH): lin1786.
  L-Selenomethionine <=> Selenomethionyl-tRNA(Met). ATP + L-Selenomethionine + tRNA(Met) <=> AMP + Diphosphate + Selenomethionyl-tRNA(Met) (R04773, EC 6.1.1.10). Catalysed by methionyl-tRNA synthetase: metS.
  L-Selenocysteine <=> L-Selenocystathionine. O-Succinyl-L-homoserine + L-Selenocysteine <=> L-Selenocystathionine + Succinate (R04946, EC 2.5.1.48). Catalysed by cystathionine gamma-synthase: lin1788.
  2',3'-Cyclic GMP <=> Guanosine 3'-phosphate. 2',3'-Cyclic GMP + H2O <=> Guanosine 3'-phosphate (R05135, EC 3.1.4.16). Catalysed by 2',3'-cyclic-nucleotide 2'-phosphodiesterase: lin1438.
  trans-3-Chloroallyl aldehyde <=> trans-3-Chloro-2-propene-1-ol. trans-3-Chloro-2-propene-1-ol + NAD+ <=> trans-3-Chloroallyl aldehyde + NADH + H+ (R05233, EC 1.1.1.1). Catalysed by acetaldehyde dehydrogenase / alcohol dehydrogenase: lin1675.
  cis-3-Chloroallyl aldehyde <=> cis-3-Chloro-2-propene-1-ol. cis-3-Chloro-2-propene-1-ol + NAD+ <=> cis-3-Chloroallyl aldehyde + NADH + H+ (R05234, EC 1.1.1.1). Catalysed by acetaldehyde dehydrogenase / alcohol dehydrogenase: lin1675.
  4-Chlorocatechol <=> 5-Chloro-2-hydroxymuconic semialdehyde. 4-Chlorocatechol + Oxygen <=> 5-Chloro-2-hydroxymuconic semialdehyde (R05406, EC 1.13.11.2). Catalysed by catechol 2,3-dioxygenase: lin0649.
  Cobalt-precorrin 3 <=> Cobalt-precorrin 4. Cobalt-precorrin 3 + S-Adenosyl-L-methionine <=> Cobalt-precorrin 4 + S-Adenosyl-L-homocysteine (R05809, EC 2.1.1.131). Catalysed by precorrin-3B C17-methyltransferase / cobalt-factor III methyltransferase: cbiH.
  D-Sorbitol <=> Sorbitol 6-phosphate. Protein N(pi)-phospho-L-histidine + D-Sorbitol <=> Protein histidine + Sorbitol 6-phosphate (R05820, EC 2.7.1.198). Catalysed by glucitol/sorbitol PTS system EIIA component: lin0546; glucitol/sorbitol PTS system EIIB component: lin0547; glucitol/sorbitol PTS system EIIC component: lin0548.
  (R)-Lipoate <=> Lipoyl-AMP. ATP + (R)-Lipoate <=> Diphosphate + Lipoyl-AMP (R07770, EC 6.3.1.20). Catalysed by lipoate---protein ligase: lin0758, lin0931.
  Linamarin <=> Acetone cyanohydrin. Linamarin + H2O <=> Acetone cyanohydrin + beta-D-Glucose (R10040, EC 3.2.1.21). Catalysed by beta-glucosidase: lin1840; beta-glucosidase: lin0391.
  (S)-2-Aminobutanoate <=> 2-Oxobutanoate. (S)-2-Aminobutanoate + 2-Oxoglutarate <=> 2-Oxobutanoate + L-Glutamate (R10991, EC 2.6.1.42). Catalysed by branched-chain amino acid aminotransferase: lin0977.
  (S)-2-Aminobutanoate <=> gamma-L-Glutamyl-L-2-aminobutyrate. ATP + L-Glutamate + (S)-2-Aminobutanoate <=> ADP + Orthophosphate + gamma-L-Glutamyl-L-2-aminobutyrate (R10993, EC 6.3.2.2). Catalysed by glutamate---cysteine ligase: lin2913.
  (R)-Lipoate <=> Enzyme N6-(lipoyl)lysine. ATP + (R)-Lipoate + [Lipoyl-carrier protein]-L-lysine <=> Protein N6-(lipoyl)lysine + AMP + Diphosphate (R11143, EC 6.3.1.20). Catalysed by lipoate---protein ligase: lin0758, lin0931.
  Isomaltose <=> D-Glucose. Isomaltose + H2O <=> alpha-D-Glucose + D-Glucose (R01718, EC 3.2.1.10). Catalysed by oligo-1,6-glucosidase: lin0223.
  Acyl-[acyl-carrier protein] <=> Acyl phosphate. Acyl-[acyl-carrier protein] + Orthophosphate <=> Acyl phosphate + Acyl-carrier protein (R12240, EC 2.3.1.274). Catalysed by phosphate acyltransferase: plsX.
  (R)-Lipoate <=> Lipoylprotein. ATP + (R)-Lipoate + Glycine cleavage system H <=> Lipoylprotein + AMP + Diphosphate (R12433, EC 6.3.1.20). Catalysed by lipoate---protein ligase: lin0758, lin0931.
  Dihydrolipoate <=> Dihydrolipoyl-AMP. ATP + Dihydrolipoate <=> Dihydrolipoyl-AMP + Diphosphate (R12434). Catalysed by lipoate---protein ligase: lin0758, lin0931.
  Daidzin <=> Daidzein. Daidzin + H2O <=> Daidzein + beta-D-Glucose (R13051, EC 3.2.1.21). Catalysed by beta-glucosidase: lin1840; beta-glucosidase: lin0391.
  Acyl-[acyl-carrier protein] + Malonyl-[acyl-carrier protein] <=> 3-Oxoacyl-[acyl-carrier protein] + CO2 + Acyl-carrier protein (R02768, EC 2.3.1.179). Catalysed by 3-oxoacyl-[acyl-carrier-protein] synthase II: lin2304.

Other genes on the map:
  atpB: highly similar to H+-transporting ATP synthase chain a [K02108]
  atpF: highly similar to H+-transporting ATP synthase chain b [K02109]
  atpE: highly similar to H+-transporting ATP synthase chain c [K02110]
  lin0134: similar to ATP synthase C chain [K02110]
  atpA: highly similar to H+-transporting ATP synthase chain alpha [K02111; EC 7.1.2.2, 7.2.2.1]
  lin0136: similar to ATP synthase alpha chain [K02111; EC 7.1.2.2, 7.2.2.1]
  atpD: highly similar to H+-transporting ATP synthase chain beta [K02112; EC 7.1.2.2, 7.2.2.1]
  lin0138: similar to ATP synthase beta chain [K02112; EC 7.1.2.2, 7.2.2.1]
  atpH: highly similar to H+-transporting ATP synthase chain delta [K02113]
  lin0135: weakly similar to ATP synthase delta chain [K02113]
  atpC: highly similar to H+-transporting ATP synthase chain epsilon [K02114]
  lin0139: similar to ATP synthase epsilon chain [K02114]
  atpG: highly similar to H+-transporting ATP synthase chain gamma [K02115]
  lin0137: similar to ATP synthase gamma chain [K02115]
  lin0956: similar to glucosamine-6-Phoasphate isomerase (EC 5.3.1.10) [K02564; EC 3.5.99.6]
  lin2452: similar to N-acetylglucosamine-6-phosphate isomerase [K02564; EC 3.5.99.6]
  lin2488: similar to NADH dehydrogenase [K03885; EC 1.6.5.9]
  lin2787: similar to NADH dehydrogenase [K03885; EC 1.6.5.9]
  pbpA: similar to penicillin-binding protein 2A [K05366; EC 2.4.99.28, 3.4.16.4]
  lin2897: similar to D-alanyl-D-alanine carboxypeptidase (penicillin-binding protein 5) [K07258; EC 3.4.16.4]
  lin1969: similar to similar to D-alanyl-D-alanine carboxypeptidases [K07260; EC 3.4.17.14]
  pbpB: similar to penicillin-binding protein 2B [K08724]
  lin0314: similar to aminotransferase [K08969; EC 2.6.1.117]
  lin2331: similar to penicillin-binding protein [K12555; EC 2.4.99.28, 3.4.16.4]
  lin1477: similar to penicillin-binding protein [K21465]

Modules complete in this genome:
  Valine/isoleucine biosynthesis, pyruvate => valine / 2-oxobutanoate => isoleucine (M00019)
  Cysteine biosynthesis, serine => cysteine (M00021)
  Shikimate pathway, phosphoenolpyruvate + erythrose-4P => chorismate (M00022)
  Tryptophan biosynthesis, chorismate => tryptophan (M00023)
  C10-C20 isoprenoid biosynthesis, bacteria (M00364)
  Histidine biosynthesis, PRPP => histidine (M00026)
  Ornithine biosynthesis, glutamate => ornithine (M00028)
  De novo purine biosynthesis, PRPP + glutamine => IMP (M00048)
  Adenine ribonucleotide biosynthesis, IMP => ADP,ATP (M00049)
  Guanine ribonucleotide biosynthesis, IMP => GDP,GTP (M00050)
  Pyrimidine ribonucleotide biosynthesis, UMP => UDP/UTP,CDP/CTP (M00052)
  Deoxyribonucleotide biosynthesis, ADP/GDP/CDP/UDP => dATP/dGTP/dCTP/dUTP (M00053)
  C1-unit interconversion, prokaryotes (M00140)
  Citrate cycle, first carbon oxidation, oxaloacetate => 2-oxoglutarate (M00010)
  Glycolysis, core module involving three-carbon compounds (M00002)
  Pentose phosphate pathway (Pentose phosphate cycle) (M00004)
  PRPP biosynthesis, ribose-5P => PRPP (M00005)
  Pentose phosphate pathway, oxidative phase, glucose-6P => ribulose-5P (M00006)
  Glycolysis (Embden-Meyerhof pathway), glucose => pyruvate (M00001)
  NAD biosynthesis, aspartate => quinolinate => NAD (M00115)
  Menaquinone biosynthesis, chorismate (+ polyprenyl-PP) => menaquinol (M00116)
  Pantothenate biosynthesis, valine/L-aspartate => pantothenate (M00119)
  Lysine biosynthesis, acetyl-DAP pathway, aspartate => lysine (M00525)
  Pentose phosphate pathway, non-oxidative phase, fructose-6P => ribose-5P (M00007)
  Proline biosynthesis, glutamate => proline (M00015)
  Methionine biosynthesis, aspartate => homoserine => methionine (M00017)
  Threonine biosynthesis, aspartate => homoserine => threonine (M00018)
  Coenzyme A biosynthesis, pantothenate => CoA (M00120)
  UDP-Glc biosynthesis, Glc => UDP-Glc (M00549)
  Glycine cleavage system (M00621)
  Cytochrome aa3-600 menaquinol oxidase (M00416)
  Isoleucine biosynthesis, threonine => 2-oxobutanoate => isoleucine (M00570)
  F-type ATPase, prokaryotes and chloroplasts (M00157)
  Phosphate acetyltransferase-acetate kinase pathway, acetyl-CoA => acetate (M00579)
  Leucine biosynthesis, 2-oxoisovalerate => 2-oxoisocaproate (M00432)
  Fatty acid biosynthesis, initiation (M00082)
  Fatty acid biosynthesis, elongation (M00083)
  Pyruvate oxidation, pyruvate => acetyl-CoA (M00307)
  Arginine biosynthesis, ornithine => arginine (M00844)
  Molybdenum cofactor biosynthesis, GTP => molybdenum cofactor (M00880)
  Pyrimidine deoxyribonucleotide biosynthesis, UDP => dTTP (M00938)
  Heme biosynthesis, bacteria, glutamyl-tRNA => coproporphyrin III => heme (M00926)
  UDP-GlcNAc biosynthesis, prokaryotes, Fru-6P => UDP-GlcNAc (M00909)
  Pyridoxal phosphate biosynthesis, R5P + glyceraldehyde-3P + glutamine => pyridoxal-P (M00916)
  Thiamine salvage pathway, HMP/HET => TMP (M00899)
  Cobalamin biosynthesis, anaerobic, uroporphyrinogen III => sirohydrochlorin => cobyrinate a,c-diamide (M00924)
  UDP-MurNAc biosynthesis, Fru-6P => UDP-MurNAc (M00995)

Related pathways:
  Glycolysis / Gluconeogenesis; Citrate cycle (TCA cycle); Pentose phosphate pathway; Pentose and glucuronate interconversions; Fructose and mannose metabolism; Galactose metabolism; Fatty acid biosynthesis; Fatty acid degradation; Ubiquinone and other terpenoid-quinone biosynthesis; Oxidative phosphorylation; Arginine biosynthesis; Purine metabolism; Pyrimidine metabolism; Alanine, aspartate and glutamate metabolism; Glycine, serine and threonine metabolism; Monobactam biosynthesis; Cysteine and methionine metabolism; Valine, leucine and isoleucine degradation; Valine, leucine and isoleucine biosynthesis; Lysine biosynthesis; Lysine degradation; Arginine and proline metabolism; Carbapenem biosynthesis; Histidine metabolism; Tyrosine metabolism; Phenylalanine metabolism; Benzoate degradation; Tryptophan metabolism; Phenylalanine, tyrosine and tryptophan biosynthesis; Novobiocin biosynthesis; beta-Alanine metabolism; Taurine and hypotaurine metabolism; Selenocompound metabolism; Cyanoamino acid metabolism; D-Amino acid metabolism; Glutathione metabolism; Starch and sucrose metabolism; Other glycan degradation; Amino sugar and nucleotide sugar metabolism; Streptomycin biosynthesis; O-Antigen nucleotide sugar biosynthesis; O-Antigen repeat unit biosynthesis; Exopolysaccharide biosynthesis; Peptidoglycan biosynthesis; Teichoic acid biosynthesis; Glycerolipid metabolism; Inositol phosphate metabolism; Glycerophospholipid metabolism; Pyruvate metabolism; Xylene degradation; Chloroalkane and chloroalkene degradation; Naphthalene degradation; Aminobenzoate degradation; Glyoxylate and dicarboxylate metabolism; Propanoate metabolism; Styrene degradation; Butanoate metabolism; C5-Branched dibasic acid metabolism; One carbon pool by folate; Methane metabolism; Carbon fixation by Calvin cycle; Other carbon fixation pathways; Thiamine metabolism; Riboflavin metabolism; Vitamin B6 metabolism; Nicotinate and nicotinamide metabolism; Pantothenate and CoA biosynthesis; Biotin metabolism; Lipoic acid metabolism; Folate biosynthesis; Porphyrin metabolism; Terpenoid backbone biosynthesis; Carotenoid biosynthesis; Nitrogen metabolism; Sulfur metabolism; Degradation of flavonoids; Biosynthesis of various plant secondary metabolites
